Pentose and glucuronate interconversions in an organism or community that the file does not name
Subsystem of 1496.2356.PATRIC.KEGGprot.bhi (csbl/cdifficile_diet_interactions), a genome-scale metabolic model of an organism or community that the file does not name. It holds 8 reactions and 17 genes.
The model file names no subsystems; reactions are grouped by the subsystem or pathway that their identifiers have in BiGG, VMH, KEGG or MetaCyc, so a group may be only a fragment of its pathway.
The model names genes by KEGG entries, such as cdc:CD196_2070. These are probably homologs, not this organism's own genes.

- 2,5-Dioxopentanoate + H2O + NADP ⇌ NADPH + 2-Oxoglutarate + 2 H+ in the cytosol. 2,5-dioxopentanoate:NADP+ 5-oxidoreductase (EC 1.2.1.26, 1.2.1.3), encoded by cdc:CD196_2070.
- 2-Dehydro-3-deoxy-D-xylonate ⇌ Glycolaldehyde + Pyruvate in the cytosol. 2-Dehydro-3-Deoxy-D-Pentonate Glycolaldehyde-Lyase (Pyruvate-Forming) (EC 4.1.2.28), encoded by cdc:CD196_2789 or lrs:PX52LOC_00995.
- L-ribulose-5-phosphate ⇌ D-Xylulose5-phosphate in the cytosol. L-ribulose-5-phosphate 4-epimerase (EC 5.1.3.4), encoded by cdc:CD196_0046 or cdc:CD196_2133.
- ATP + D-Lyxulose ⇌ ADP + H+ + D-Xylulose5-phosphate in the cytosol. Xylulokinase (EC 2.7.1.17), encoded by cdc:CD196_2852.
- D-Altronate → 2-keto-3-deoxygluconate + H2O in the cytosol. D-Altronate Hydro-Lyase (2-Dehydro-3-Deoxy-D-Gluconate-Forming) (EC 4.2.1.7), encoded by cdc:CD196_2792 or cdc:CD196_2721 or cdf:CD630_28710 or cdf:CD630_30020.
- UTP + Glucose-1-phosphate ⇌ PPi + UDP-glucose in the cytosol. GALU (EC 2.7.7.9), encoded by cdf:CD630_34880 or cdc:CD196_2556.
- Xylitol + NAD ⇌ D-Lyxulose + NADH + H+ in the cytosol. 2,3-cis-polyol(DPN) dehydrogenase (C3-5) (EC 1.1.1.9), encoded by cdc:CD196_2134 or cdc:CD196_2166 or cdc:CD196_2167 or cdc:CD196_0447.
- alpha-D-Xylose ⇌ D-Lyxulose in the cytosol. D-xylose aldose-ketose-isomerase (EC 5.3.1.5), encoded by cdc:CD196_2851.